One subsystem of Path2Models BMID000000142378, a genome-scale metabolic model of Sulfurospirillum barnesii (strain ATCC 700032 / DSM 10660 / SES-3): 21 reactions and 15 genes.
The model assigns no subsystems; reactions are grouped by the KEGG pathway of their KEGG reaction, so a group may be only a fragment of its pathway. Arrows are two-way because the pipeline did not curate directions.

1. CDP-diacylglycerol:L-serine 3-phosphatidyltransferase, EC 2.7.8.8
   H(+) + CMP + 3-sn-phosphatidyl-L-serine <-> a CDP-diacylglycerol + L-serine  (intracellular)
   Genes: Sulba_1845
   KEGG R01800

2. CTP:phosphatidate cytidyltransferase, EC 2.7.7.41
   H(+) + diphosphate(3-) + a CDP-diacylglycerol <-> H(+) + a 1,2-diacylglycerol-3-phosphate + CTP(3-)  (intracellular)
   Genes: Sulba_2511
   KEGG R01799

3. acyl-CoA:1-acyl-sn-glycerol-3-phosphate 2-O-acyltransferase, EC 2.3.1.51
   a 1,2-diacylglycerol-3-phosphate + CoA <-> 1-acyl-sn-glycerol 3-phosphate + acyl-CoA  (intracellular)
   Genes: Sulba_1468
   KEGG R02241

4. acyl-CoA:sn-glycerol-3-phosphate 1-O-acyltransferase, EC 2.3.1.15
   CoA + 1-acyl-sn-glycerol 3-phosphate <-> acyl-CoA + sn-glycerol 3-phosphate(2-)  (intracellular)
   Genes: Sulba_0246 or Sulba_0255
   KEGG R00851

5. sn-Glycero-3-phosphoethanolamine glycerophosphohydrolase, EC 3.1.4.2, 3.1.4.46
   H2O + sn-glycero-3-phosphoethanolamine zwitterion <-> H(+) + ethanolamine + sn-glycerol 3-phosphate(2-)  (intracellular)
   Genes: Sulba_0032
   KEGG R01470

6. ethanolamine ammonia-lyase (acetaldehyde-forming), EC 4.3.1.7
   NH4(+) + acetaldehyde <-> ethanolamine  (intracellular)
   Genes: Sulba_2426 or Sulba_2427
   KEGG R00749

7. L-1-phosphatidylethanolamine:L-serine phosphatidyltransferase, EC 2.7.8.29
   ethanolamine + 3-sn-phosphatidyl-L-serine <-> sn-glycero-3-phosphoethanolamine zwitterion + L-serine  (intracellular)
   Genes: Sulba_0814 or Sulba_1846
   KEGG R07376

8. Phosphatidylethanolamine 2-acylhydrolase, EC 3.1.1.4
   H2O + sn-glycero-3-phosphoethanolamine zwitterion <-> H(+) + fatty acid anion + 1-acyl-sn-glycero-3-phosphoethanolamine  (intracellular)
   Genes: Sulba_2527
   KEGG R02053

9. Phosphatidylcholine 1-acylhydrolase, EC 3.1.1.32
   H(+) + 2-acylglycerophosphocholine + fatty acid anion <-> H(+) + a 1,2-diacyl-sn-glycero-3-phosphocholine + H2O  (intracellular)
   Genes: Sulba_2527
   KEGG R01314, R01316

10. Phosphatidylcholine 2-acylhydrolase, EC 3.1.1.4
   H(+) + fatty acid anion + 1-acylglycerophosphocholine <-> H(+) + a 1,2-diacyl-sn-glycero-3-phosphocholine + H2O  (intracellular)
   Genes: Sulba_2527
   KEGG R01313, R01315

11. Phosphatidylserine 1-acylhydrolase, EC 3.1.1.32
   H2O + 3-sn-phosphatidyl-L-serine <-> 2-acyl-sn-glycero-3-phosphoserine + fatty acid anion  (intracellular)
   Genes: Sulba_2527
   KEGG R04034

12. Phosphatidylethanolamine 1-acylhydrolase, EC 3.1.1.32
   H2O + sn-glycero-3-phosphoethanolamine zwitterion <-> H(+) + fatty acid anion + 2-acyl-sn-glycero-3-phosphoethanolamine  (intracellular)
   Genes: Sulba_2527
   KEGG R02054

13. Phsophatidyl-L-serine carboxy-lyase, EC 4.1.1.65
   H(+) + 3-sn-phosphatidyl-L-serine <-> CO(2) + sn-glycero-3-phosphoethanolamine zwitterion  (intracellular)
   Genes: Sulba_0814 or Sulba_1846
   KEGG R02055

14. sn-Glycerol-3-phosphate:NAD+ 2-oxidoreductase, EC 1.1.1.261, 1.1.1.8, 1.1.1.94
   H(+) + NADH(2-) + glycerone phosphate <-> sn-glycerol 3-phosphate(2-) + NAD(+)  (intracellular)
   Genes: Sulba_1131
   KEGG R00842

15. sn-Glycerol-3-phosphate:NADP+ 2-oxidoreductase, EC 1.1.1.261, 1.1.1.94
   H(+) + NADPH + glycerone phosphate <-> NADP(+) + sn-glycerol 3-phosphate(2-)  (intracellular)
   Genes: Sulba_1131
   KEGG R00844

16. Phosphatidylglycerophosphate phosphohydrolase, EC 3.1.3.27
   H2O + 3-(3-sn-phosphatidyl)-sn-glycerol 1-phosphate <-> sn-glycerol 3-phosphate(2-) + phosphate  (intracellular)
   Genes: Sulba_1788
   KEGG R02029

17. sn-Glycero-3-phosphocholine glycerophosphohydrolase, EC 3.1.4.2, 3.1.4.46
   H2O + L-alpha-glycerophosphocholine <-> H(+) + sn-glycerol 3-phosphate(2-) + choline  (intracellular)
   Genes: Sulba_0032
   KEGG R01030

18. CDP-diacylglycerol:sn-glycerol-3-phosphate 3-phosphatidyltransferase, EC 2.7.8.5
   H(+) + CMP + 3-(3-sn-phosphatidyl)-sn-glycerol 1-phosphate <-> a CDP-diacylglycerol + sn-glycerol 3-phosphate(2-)  (intracellular)
   Genes: Sulba_1204
   KEGG R01801

19. ATP:1,2-diacylglycerol 3-phosphotransferase, EC 2.7.1.107
   H(+) + a 1,2-diacylglycerol-3-phosphate + ADP <-> ATP + 1,2-diacyl-sn-glycerol  (intracellular)
   Genes: Sulba_0118
   KEGG R02240

20. 1,2-diacyl-sn-glycerol 3-phosphate phosphohydrolase, EC 3.1.3.4, 3.1.3.81
   1,2-diacyl-sn-glycerol + phosphate <-> a 1,2-diacylglycerol-3-phosphate + H2O  (intracellular)
   Genes: Sulba_0118
   KEGG R02239

21. CTP:1,2-diacyl-sn-glycerol 3-phosphotransferase, EC 2.7.1.174
   H(+) + a 1,2-diacylglycerol-3-phosphate + CDP <-> 1,2-diacyl-sn-glycerol + CTP(3-)  (intracellular)
   Genes: Sulba_0118
   KEGG R09944

Genes: Sulba_1845, Sulba_1468, Sulba_0246, Sulba_0255, Sulba_0118, Sulba_2527, Sulba_0032, Sulba_1131, Sulba_2426, Sulba_2427, Sulba_1788, Sulba_2511, Sulba_0814, Sulba_1846, Sulba_1204

Subsystem: Glycerophospholipid metabolism